53346.53 (emmamglass/PATHGENN): Cysteine and methionine metabolism
Organism: Enterococcus mundtii
19 reactions and 27 genes.
The model file names no subsystems; reactions are grouped by the subsystem or pathway that their identifiers have in BiGG, VMH, KEGG or MetaCyc, so a group may be only a fragment of its pathway.
Identifiers like emu:EMQU_0441 are KEGG genes, often of other species, which seem to stand in for this genome's matching genes.

- L-Cystine + H2O <=> Thiocysteine + NH3 + Pyruvate in the cytosol. L-Cystine L-Cysteine-Lyase (Deaminating) (EC 4.4.1.1, 4.4.1.8), encoded by emu:EMQU_0441 or emu:EMQU_0676 or tta:Theth_1508 or emu:EMQU_2339.
- (2R)-2-azaniumyl-4-{[(2R)-2-azaniumyl-2-carboxylatoethyl]sulfanyl}butanoate + H2O => NH3 + Pyruvate + Homocysteine in the cytosol. Beta-cystathionase (EC 4.4.1.8), encoded by emu:EMQU_0441 or emu:EMQU_0676 or tta:Theth_1508 or emu:EMQU_2339.
- 5-Methyltetrahydropteroyltri-L-glutamate + Homocysteine => Tetrahydropteroyltri-L-glutamate + L-Methionine in the cytosol. 5-Methyltetrahydropteroyltriglutamate---Homocysteine S-Methyltransferase (EC 2.1.1.14), encoded by emu:EMQU_1589.
- L-Methionine + H2O + ATP => Phosphate + PPi + S-Adenosyl-L-methionine + H+ in the cytosol. Methionine Adenosyltransferase (EC 2.5.1.6), encoded by emu:EMQU_2695.
- DNA cytosine + S-Adenosyl-L-methionine <=> DNA 5-methylcytosine + S-Adenosyl-homocysteine + H+ in the cytosol. DNA (cytosine-5-)-methyltransferase (EC 2.1.1.37), encoded by foh:FORMA_13150 or ank:AnaeK_3948 or efq:DR75_1527 or rto:RTO_14860 or cfc:CFLV_04935 or emu:EMQU_2511.
- H2O + S-Adenosyl-homocysteine <=> S-Ribosylhomocysteine + Adenine in the cytosol. S-Adenosyl-L-homocysteine homocysteinylribohydrolase (EC 3.2.2.9), encoded by emu:EMQU_0577.
- H2O + 5-Methylthioadenosine <=> 5-Methylthio-D-ribose + Adenine in the cytosol. 5'-methylthioadenosine nucleosidase (EC 3.2.2.16, 3.2.2.9), encoded by emu:EMQU_0577.
- S-Ribosylhomocysteine => N-(3-Oxododecanoyl)homoserine lactone + Homocysteine in the cytosol. S-(5-deoxy-D-ribos-5-yl)-L-homocysteine homocysteine-lyase[(4S)-4,5-dihydroxypentan-2,3-dione-forming] (EC 4.4.1.21), encoded by emu:EMQU_0440.
- 5-Methyltetrahydrofolate + Homocysteine <=> L-Methionine + Tetrahydrofolate in the cytosol. 5-Methyltetrahydrofolate:L-homocysteine S-methyltransferase (EC 2.1.1.13), encoded by daa:AKL17_2636.
- 4-methylthio 2-oxobutyrate + L-Glutamate <=> 2-Oxoglutarate + L-Methionine in the cytosol. 2-keto-4-methylthiobutyrate transamination (EC 2.6.1.5, 2.6.1.57), encoded by mdv:C5Q96_00430.
- H2O + L-Methionine + trdox <=> L-Methionine S-oxide + trdrd in the cytosol. L-methionine:oxidized-thioredoxin S-oxidoreductase (EC 1.8.4.13, 1.8.4.14), encoded by emu:EMQU_1800.
- 3-Mercaptolactate + NAD <=> Mercaptopyruvate + NADH + H+ in the cytosol. 3-Mercaptolactate:NAD+ oxidoreductase (EC 1.1.1.27), encoded by emu:EMQU_2714 or emu:EMQU_1380.
- Acetyl-CoA + L-Serine <=> CoA + O-Acetyl-L-serine in the cytosol. Serine Acetyltransferase (EC 2.3.1.30), encoded by emu:EMQU_2767.
- H2S + O-Acetyl-L-serine => Acetate + L-Cysteine in the cytosol. Cysteine Synthase (EC 2.5.1.47, 2.5.1.65), encoded by emu:EMQU_0442 or emu:EMQU_1277.
- H2O + L-Cysteine => NH3 + Pyruvate + H+ + H2S in the cytosol. L-Cysteine Hydrogen-Sulfide-Lyase (Deaminating; Pyruvate-Forming) (EC 4.1.99.1, 4.4.1.1, 4.4.1.28), encoded by emu:EMQU_0441 or emu:EMQU_0676 or tta:Theth_1508 or emu:EMQU_2339.
- H2S + O-Acetyl-L-homoserine => Homocysteine + Acetate in the cytosol. O-Acetyl-L-Homoserine:Hydrogen Sulfide S-(3-Amino-3-Carboxypropyl)Transferase (EC 2.5.1.49, 4.2.99.10), encoded by tpi:TREPR_0229 or rpm:RSPPHO_02409.
- L-Serine <=> Dehydroalanine + H2O in the cytosol. L-Serine hydro-lyase (deaminating) (EC 4.3.1.17), encoded by emu:EMQU_2536 or emu:EMQU_2537.
- Succinyl-CoA + L-Homoserine => O-Succinyl-L-homoserine + CoA in the cytosol. Homoserine O-Succinyltransferase (EC 2.3.1.46), encoded by mvn:Mevan_0172.
- Acetyl-CoA + L-Homoserine => CoA + O-Acetyl-L-homoserine in the cytosol. Acetyl-CoA:L-homoserine O-acetyltransferase (EC 2.3.1.31), encoded by mvn:Mevan_0172.